Tryptophan metabolism in Lachnospiraceae bacterium 2 1 46FAA (metagenomic species pangenome msp_0868)
Subsystem of Gut microbiome atlas model msp_0868, a genome-scale metabolic model of Lachnospiraceae bacterium 2 1 46FAA (metagenomic species pangenome msp_0868). It holds 9 reactions.
The model file names no subsystems; reactions are grouped by the subsystem or pathway that their identifiers have in BiGG, VMH, KEGG or MetaCyc, so a group may be only a fragment of its pathway.

1. L-Tryptophan decarboxy-lyase (rxn00484), EC 4.1.1.28
   L-Tryptophan + H+ -> CO2 + Tryptamine  (cytosol)

2. N-Formylanthranilate amidohydrolase (rxn00729), EC 3.5.1.9
   H2O + Formylanthranilate <-> Formate + H+ + Anthranilate  (cytosol)

3. N-Formyl-L-kynurenine amidohydrolase (rxn01437), EC 3.5.1.9
   H2O + N-Formylkynurenine <-> Formate + H+ + L-Kynurenine  (cytosol)

4. Aryl-formylamine amidohydrolase (rxn03362), EC 3.5.1.9
   H2O + 5-Hydroxy-N-formylkynurenine <-> Formate + H+ + 5-Hydroxykynurenine  (cytosol)

5. 5-Hydroxykynurenamine decarboxy-lyase (rxn03360), EC 4.1.1.28
   H+ + 5-Hydroxykynurenine -> CO2 + 5-Hydroxykynurenamine  (cytosol)

6. Indole-3-acetaldehyde:NAD+ oxidoreductase (rxn01937), EC 1.2.1.3
   H2O + NAD + Indoleacetaldehyde -> NADH + 2 H+ + Indoleacetate  (cytosol)

7. 5-Hydroxy-L-tryptophan decarboxy-lyase (rxn01948), EC 4.1.1.28
   H+ + 5-Hydroxy-L-tryptophan -> CO2 + Serotonin  (cytosol)

8. Indole-3-acetamide amidohydrolase (rxn02222), EC 3.5.1.4
   H2O + Indole-3-acetamide -> NH3 + Indoleacetate  (cytosol)

9. 5-Hydroxyindoleacetaldehyde:NAD+ oxidoreductase (rxn03354), EC 1.2.1.3
   H2O + NAD + 5-Hydroxyindoleacetaldehyde -> NADH + 2 H+ + 5-Hydroxyindoleacetate  (cytosol)